Path2Models BMID000000142594: Inositol phosphate metabolism
Organism: Pseudomonas aeruginosa B136-33
7 reactions and 7 genes.
The model assigns no subsystems; reactions are grouped by the KEGG pathway of their KEGG reaction, so a group may be only a fragment of its pathway. Arrows are two-way because the pipeline did not curate directions.

1. D-glyceraldehyde-3-phosphate aldose-ketose-isomerase (MNXR5115_i), EC 5.3.1.1
   glycerone phosphate <=> D-glyceraldehyde 3-phosphate  (intracellular)
   Genes: G655_25020

2. 1D-myo-Inositol 3-phosphate phosphohydrolase (MNXR3546_i), EC 3.1.3.25
   H2O + 1D-myo-inositol 3-phosphate(2-) <=> myo-inositol + phosphate  (intracellular)
   Genes: G655_05615

3. 1D-myo-Inositol 4-phosphate phosphohydrolase (MNXR3547_i), EC 3.1.3.25
   H2O + 1D-myo-inositol 4-phosphate(2-) <=> myo-inositol + phosphate  (intracellular)
   Genes: G655_05615

4. 1D-myo-Inositol 1-phosphate phosphohydrolase (MNXR3542_i), EC 3.1.3.25
   H2O + 1D-myo-inositol 1-phosphate(2-) <=> myo-inositol + phosphate  (intracellular)
   Genes: G655_05615

5. 1-Phosphatidyl-D-myo-inositol inositolphosphohydrolase (MNXR15313_i), EC 3.1.4.3, 4.6.1.13
   H2O + a 1-phosphatidyl-1D-myo-inositol <=> 1,2-diacyl-sn-glycerol + 1D-myo-inositol 1-phosphate(2-)  (intracellular)
   Genes: G655_08165 or G655_21135

6. 3-Oxopropanoate:NAD+ oxidoreductase (decarboxylating, CoA-acetylating) (MNXR3607_i), EC 1.2.1.-, 1.2.1.18, 1.2.1.27
   CoA + 3-oxopropanoate + NAD(+) <=> NADH(2-) + CO(2) + acetyl-CoA(4-)  (intracellular)
   Genes: G655_00660 or G655_06945 or G655_21635

7. 3-Oxopropanoate:NADP+ oxidoreductase (decarboxylating, CoA-acetylating) (MNXR5704_i), EC 1.2.1.-, 1.2.1.18
   CO(2) + acetyl-CoA(4-) + NADPH <=> CoA + 3-oxopropanoate + NADP(+)  (intracellular)
   Genes: G655_00660 or G655_06945 or G655_21635